Pathway: ABC transporters - Enterobacteriaceae bacterium ENNIH2
KEGG pathway ebc02010
Organism: Enterobacteriaceae bacterium ENNIH2 (Prokaryotes > Bacteria > Enterobacteria > unclassified Enterobacteriaceae)
The steps and any description are KEGG's general ones. This genome's genes are matched to them by orthology.
Only part of this genome's gene assignments is listed here.
Class: Environmental Information Processing > Membrane transport

[Interactions and regulation (reference wiring, genes placed by orthology)]
* Key: -> activation, -| inhibition, => induced expression, =| repressed expression, --- binding, -+- dissociation, ..> indirect effect, -/- lost interaction, ... state change.
* Sulfate/Thiosulfate is linked to the complex of C2U52_16295 [cysA] + cysW (relation type not given)
* Orthophosphate is linked to the complex of C2U52_08225 [pstB] + pstA + pstC + C2U52_08210 [pstS] (relation type not given)
* Nitrate/Nitrite/Cyanate is linked to the complex of C2U52_24315 [nrtC] + ntrB (relation type not given)
* L-Lysine/L-Arginine/L-Ornithine is linked to the complex of C2U52_17335 [argT] + C2U52_17355 [hisP] (relation type not given)
* L-Glutamine is linked to the complex of glnQ + C2U52_25205 [glnP] (relation type not given)
* Orthophosphoric monoester is linked to the complex of phnC + phnE + phnD (relation type not given)
* L-Histidine is linked to C2U52_17355 [hisP] (relation type not given)
* Capsular polysaccharide is linked to C2U52_12165 [kpsT] (relation type not given)
* Lipopolysaccharide is linked to C2U52_18450 [wzt] (relation type not given)
* Alkanesulfonate is linked to C2U52_29735 [ssuB] (relation type not given)
* L-Arginine is linked to the complex of C2U52_27750 [artP] + artM (relation type not given)
* L-Glutamate/L-Aspartate is linked to the complex of artP + C2U52_28900 [gltJ] + C2U52_28905 [gltK] + C2U52_28895 [gltI] (relation type not given)
* Spermidine/Putrescine is linked to C2U52_20120 [potA] (relation type not given)
* Thiamine is linked to the complex of thiQ + thiP (relation type not given)
* Fe3+ is linked to the complex of fbpC group (fbpC, C2U52_06980 [afuC], C2U52_23270 [afuC], C2U52_30000 [afuC]) + C2U52_23265 [afuA] (relation type not given)
* Molybdate is linked to the complex of modC + modB + C2U52_28445 [modA] (relation type not given)
* L-Cystine is linked to the complex of C2U52_08615 [tcyC]/C2U52_19585 [tcyC] + C2U52_08610 [tcyB] (relation type not given)
* L-Amino acid is linked to C2U52_10810 [aapP] (relation type not given)
* L-Cystine is linked to the complex of C2U52_26900 [tcyN] + C2U52_26890 [tcyM] (relation type not given)
* Putrescine is linked to potG (relation type not given)
* Lipopolysaccharide is linked to lptB (relation type not given)
* Maltose/Maltodextrin is linked to C2U52_06435 [malE] (relation type not given)
* Betaine/Choline/L-Proline is linked to C2U52_14885 [proV] (relation type not given)
* Betaine/Choline/L-Proline is linked to the complex of osmV/C2U52_18110 [opuA] + osmX (relation type not given)
* Galactose oligosaccharide/Cyclomaltodextrin/Maltodextrin is linked to C2U52_21760 [ganP] (relation type not given)
* L-Valine/L-Leucine/L-Isoleucine is linked to the complex of livG + livk/C2U52_31190 [livK] (relation type not given)
* D-Methionine is linked to the complex of C2U52_13975 [metN]/C2U52_30525 [metN] + C2U52_11715 [metI] (relation type not given)
* Oligopeptide is linked to the complex of oppD + C2U52_24155 [oppA] (relation type not given)
* Dipeptide/Heme/5-Aminolevulinate is linked to the complex of dppF + C2U52_09330 [dppD] + C2U52_09320 [dppB] + C2U52_23425 [dppA] (relation type not given)
* Nickel(2+) is linked to the complex of nikE + nikD + C2U52_09835 [nikB] + nikA (relation type not given)
* Phospholipid is linked to mlaD (relation type not given)
* Vitamin B12 is linked to C2U52_20875 [btuD] (relation type not given)
* Coelichelin/Fe-enterobactin is linked to C2U52_29495 [fepC] (relation type not given)
* Fe(III)hydroxamate is linked to C2U52_02640 [fhuC] (relation type not given)
* Zinc cation is linked to the complex of C2U52_26150 [znuC] + C2U52_26155 [znuB] (relation type not given)
* L-Arabinose is linked to the complex of araG + araH (relation type not given)
* Methyl beta-D-galactoside is linked to C2U52_17980 [mglA] (relation type not given)
* D-Xylose is linked to the complex of C2U52_09170 [xylG] + xylF (relation type not given)
* AI-2/D-Ribose/D-Xylose is linked to the complex of C2U52_05865 [rbsA]/C2U52_08100 [rbsA]/C2U52_09125 [rbsA] + C2U52_05870 [rbsC]/C2U52_08095 [rbsC] + C2U52_05875 [rbsB]/C2U52_08090 [rbsB]/C2U52_09115 [rbsB] (relation type not given)
* D-Galactofuranose is linked to C2U52_04605 [ytfR] (relation type not given)
* Cobalt ion is linked to the complex of C2U52_18820 [cbiQ] + C2U52_18825 [cbiO] (relation type not given)
* Nickel is linked to the complex of C2U52_18820 [cbiQ] + C2U52_18825 [cbiO] (relation type not given)
* D-Rhamnose is linked to the complex of C2U52_07745 [rhaP] + rhaS (relation type not given)
* AI-2 is linked to the complex of C2U52_11790 [lsrA] + C2U52_11800 [lsrD] (relation type not given)
* sn-Glycerol 3-phosphate is linked to ugpC (relation type not given)

[Genes]
* livG (C2U52_09970): branched-chain amino acid transport system ATP-binding protein [K01995]
* livG (C2U52_31205): branched-chain amino acid transport system ATP-binding protein [K01995]
* livk (C2U52_09955): high-affinity branched-chain amino acid ABC transporter substrate-binding protein LivK [K01999]
* C2U52_31190: branched-chain amino acid ABC transporter substrate-binding protein [K01999]
* C2U52_14885: proline/glycine betaine ABC transporter ATP-binding protein ProV [K02000; EC 7.6.2.9]
* C2U52_18825: energy-coupling factor ABC transporter ATP-binding protein [K02006]
* C2U52_18820: energy-coupling factor ABC transporter transmembrane protein [K02008]
* C2U52_06980: ABC transporter ATP-binding protein [K02010; EC 7.2.2.7]
* C2U52_23270: ABC transporter substrate-binding protein [K02010; EC 7.2.2.7]
* C2U52_30000: ABC transporter ATP-binding protein [K02010; EC 7.2.2.7]
* fbpC (C2U52_31095): TOBE domain-containing protein [K02010; EC 7.2.2.7]
* C2U52_23265: ABC transporter substrate-binding protein [K02012]
* modC (C2U52_28435): molybdenum ABC transporter ATP-binding protein ModC [K02017; EC 7.3.2.5]
* modB (C2U52_28440): molybdate transport system permease protein [K02018]
* C2U52_28445: molybdate ABC transporter substrate-binding protein [K02020]
* C2U52_08225: phosphate ABC transporter ATP-binding protein PstB [K02036; EC 7.3.2.1]
* pstC (C2U52_08215): phosphate transport system permease protein [K02037]
* pstA (C2U52_08220): phosphate transport system permease protein [K02038]
* C2U52_08210: phosphate ABC transporter substrate-binding protein PstS [K02040]
* phnC (C2U52_25340): phosphonate ABC transporter ATP-binding protein [K02041; EC 7.3.2.2]
* phnE (C2U52_25350): phosphonate transport system permease protein [K02042]
* phnE (C2U52_25355): phosphonate transport system permease protein [K02042]
* phnD (C2U52_25345): phosphonate transport system substrate-binding protein [K02044]
* C2U52_16295: sulfate/thiosulfate ABC transporter ATP-binding protein CysA [K02045; EC 7.3.2.3]
* cysW (C2U52_16290): sulfate/thiosulfate transport system permease protein [K02047]
* thiQ (C2U52_03075): thiamine ABC transporter ATP-binding protein ThiQ [K02062; EC 7.6.2.15]
* thiP (C2U52_03070): thiamine transport system permease protein [K02063]
* mlaD (C2U52_11310): phospholipid/cholesterol/gamma-HCH transport system substrate-binding protein [K02067]
* C2U52_13975: methionine ABC transporter ATP-binding protein [K02071]
* C2U52_30525: ABC transporter [K02071]
* C2U52_11715: ABC transporter permease [K02072]
* ugpC (C2U52_09995): sn-glycerol-3-phosphate import ATP-binding protein UgpC [K05816; EC 7.6.2.10]
* osmX (C2U52_22130): osmoprotectant ABC transporter substrate-binding protein OsmX [K05845]
* C2U52_18110: ABC transporter ATP-binding protein [K05847; EC 7.6.2.9]
* osmV (C2U52_22120): osmoprotectant ABC transporter ATP-binding protein OsmV [K05847; EC 7.6.2.9]
* C2U52_20875: vitamin B12 ABC transporter ATP-binding protein BtuD [K06074; EC 7.6.2.8]
* C2U52_08105: D-ribose pyranase [K06726; EC 5.4.99.62]
* lptB (C2U52_11270): LPS export ABC transporter ATP-binding protein [K06861; EC 7.5.2.5]
* C2U52_12165: ABC transporter ATP-binding protein [K09689; EC 7.6.2.12]
* C2U52_18450: ABC transporter ATP-binding protein [K09691; EC 7.5.2.14]
* C2U52_09925: cell division protein FtsX [K09811]
* ftsE (C2U52_09920): cell division transport system ATP-binding protein [K09812]
* C2U52_26155: zinc ABC transporter permease [K09816]
* C2U52_26150: zinc ABC transporter ATP-binding protein ZnuC [K09817; EC 7.2.2.20]
* C2U52_10810: ABC transporter ATP-binding protein [K09972; EC 7.4.2.1]
* artM (C2U52_27765): arginine transport system permease protein [K09998]
* C2U52_27750: arginine ABC transporter ATP-binding protein ArtP [K10000; EC 7.4.2.1]
* C2U52_28895: amino acid ABC transporter substrate-binding protein [K10001]
* C2U52_28905: amino acid ABC transporter permease [K10002]
* C2U52_28900: amino acid ABC transporter permease [K10003]
* artP (C2U52_28910): amino acid ABC transporter ATP-binding protein [K10004; EC 7.4.2.1]
* C2U52_08610: amino acid ABC transporter permease [K10009]
* C2U52_08615: amino acid ABC transporter ATP-binding protein [K10010; EC 7.4.2.1]
* C2U52_19585: L-cystine ABC transporter ATP-binding protein YecC [K10010; EC 7.4.2.1]
* C2U52_17335: lysine/arginine/ornithine ABC transporter substrate-binding protein ArgT [K10013]
* C2U52_17355: histidine ABC transporter ATP-binding protein HisP [K10017; EC 7.4.2.1]
* C2U52_25205: glutamine ABC transporter permease GlnP [K10037]
* glnQ (C2U52_25200): glutamine ABC transporter ATP-binding protein [K10038; EC 7.4.2.1]
* glnQ (C2U52_28185): glutamine ABC transporter ATP-binding protein [K10038; EC 7.4.2.1]
* C2U52_06435: maltose/maltodextrin ABC transporter substrate-binding protein MalE [K10108]
* C2U52_05875: transcriptional regulator [K10439]
* C2U52_08090: ribose ABC transporter substrate-binding protein RbsB [K10439]
* C2U52_09115: sugar ABC transporter substrate-binding protein [K10439]
* C2U52_05870: ribose ABC transporter permease [K10440]
* C2U52_08095: ribose ABC transporter permease [K10440]
* C2U52_05865: sugar ABC transporter ATP-binding protein [K10441; EC 7.5.2.7]
* C2U52_08100: ribose ABC transporter ATP-binding protein RbsA [K10441; EC 7.5.2.7]
* C2U52_09125: sugar ABC transporter ATP-binding protein [K10441; EC 7.5.2.7]
* araH (C2U52_26630): L-arabinose transport system permease protein [K10538]
* araG (C2U52_26635): L-arabinose ABC transporter ATP-binding protein AraG [K10539; EC 7.5.2.12]
* C2U52_17980: galactose/methyl galactoside ABC transporter ATP-binding protein MglA [K10542; EC 7.5.2.11]
* xylF (C2U52_09175): D-xylose transport system substrate-binding protein [K10543]
* C2U52_09170: xylose ABC transporter ATP-binding protein [K10545; EC 7.5.2.10]
* C2U52_11800: autoinducer 2 import system permease LsrD [K10557]
* C2U52_11790: autoinducer 2 ABC transporter ATP-binding protein LsrA [K10558]
* rhaS (C2U52_07735): rhamnose transport system substrate-binding protein [K10559]
* C2U52_07745: ABC transporter permease [K10560]
* C2U52_04605: sugar ABC transporter ATP-binding protein [K10820; EC 7.5.2.9]
* nikE (C2U52_09820): nickel import ATP-binding protein NikE [K10824; EC 7.2.2.11]
* C2U52_02640: iron-hydroxamate transporter ATP-binding subunit [K10829; EC 7.2.2.16]
* C2U52_20120: spermidine/putrescine ABC transporter ATP-binding protein PotA [K11072; EC 7.6.2.11]
* potG (C2U52_27815): polyamine ABC transporter ATP-binding protein [K11076; EC 7.6.2.16]
* C2U52_27515: lipid A ABC transporter ATP-binding protein/permease MsbA [K11085; EC 7.5.2.6]
* C2U52_23425: ABC transporter substrate-binding protein [K12368]
* C2U52_09320: dipeptide ABC transporter permease DppB [K12369]
* C2U52_09330: dipeptide ABC transporter ATP-binding protein [K12371]
* dppF (C2U52_09335): dipeptide transport system ATP-binding protein [K12372]
* C2U52_16525: type I secretion system permease/ATPase [K12541]
* C2U52_29735: ABC transporter ATP-binding protein [K15555; EC 7.6.2.14]
* ntrB (C2U52_24320): nitrate/nitrite transport system permease protein [K15577]
* C2U52_24315: ABC transporter ATP-binding protein [K15578; EC 7.3.2.4]
* C2U52_24155: oligopeptide ABC transporter substrate-binding protein OppA [K15580]
* oppD (C2U52_24140): oligopeptide transport system ATP-binding protein [K15583]
* nikA (C2U52_09840): nickel transport system substrate-binding protein [K15584]
* C2U52_09835: nickel ABC transporter permease subunit NikB [K15585]
* nikD (C2U52_09825): nickel import ATP-binding protein NikD [K15587; EC 7.2.2.11]
* C2U52_21760: sugar ABC transporter permease [K15771]
* C2U52_26890: amino acid ABC transporter permease [K16959]
* C2U52_26900: amino acid ABC transporter ATP-binding protein [K16960; EC 7.4.2.1]
* msr (C2U52_01360): macrolide transport system ATP-binding/permease protein [K18231]
* C2U52_23910: peptide ABC transporter ATP-binding protein SapD [K19229]
* C2U52_07660: sulfate ABC transporter substrate-binding protein [K23163]
* C2U52_29495: iron-enterobactin transporter ATP-binding protein [K23188; EC 7.2.2.17, 7.2.2.-]
